Folate Metabolism in Hoylesella buccalis
Subsystem of Prevotella buccalis UMB0536 16933 8 22 1 (ModelSEED/AGORA2_models), a genome-scale metabolic model of Hoylesella buccalis. It holds 13 reactions and 14 genes.
The model file names no subsystems; reactions are grouped by the subsystem or pathway that their identifiers have in BiGG, VMH, KEGG or MetaCyc, so a group may be only a fragment of its pathway.

1. alkaline phosphatase (Dihydroneopterin), EC 3.1.3.1
   7,8-dihydroneopterin 3-triphosphate(4-) + 3 H2O -> Dihydroneopterin + 2 H+ + 3 phosphate  (cytoplasm)
   Genes: CJ231_RS08505 or CJ231_RS13270 or CJ231_RS03635 or CJ231_RS12315

2. Meso-diaminopimelate D-dehydrogenase, EC 1.4.1.16
   meso-2,6-Diaminoheptanedioate + H2O + NADP+ <-> H+ + L-2-Amino-6-oxopimelate + NADPH + Ammonium  (cytoplasm)
   Genes: CJ231_RS01940

3. dihydrofolate reductase, EC 1.5.1.3
   7,8-Dihydrofolate + NADP+ <-> Folate + NADPH  (cytoplasm)
   Genes: CJ231_RS06060

4. 5-Formethyltetrahydrofolate Cyclo-Ligase, EC 6.3.3.2
   5-formyltetrahydrofolate(2-) + ATP -> ADP + 5,10-Methenyltetrahydrofolate + phosphate  (cytoplasm)
   Genes: CJ231_RS03305

5. Methenyltetrahydrofolate Cyclohydrolase, EC 3.5.4.9
   H2O + 5,10-Methenyltetrahydrofolate <-> 10-Formyltetrahydrofolate + H+  (cytoplasm)
   Genes: CJ231_RS02355 or (CJ231_RS03930 and CJ231_RS03930)

6. Folylpolyglutamate Synthetase (10Fthf), EC 6.3.2.17
   10-Formyltetrahydrofolate + ATP + 4 L-glutamate -> 10-formyltetrahydrofolate-[Glu](5) + ADP + 3 H2O + H+ + phosphate  (cytoplasm)
   Genes: CJ231_RS06210 and CJ231_RS06210

7. Methylenetetrahydrofolate Dehydrogenase (NADP), EC 1.5.1.5
   5,10-Methylenetetrahydrofolate + NADP+ <-> 5,10-Methenyltetrahydrofolate + NADPH  (cytoplasm)
   Genes: CJ231_RS03930 and CJ231_RS03930

8. Glutamate formiminotransferase (EC 2.1.2.5) @ Glutamate formyltransferase
   5-Formiminotetrahydrofolate + L-glutamate <-> N-Formimidoyl-L-glutamate + H+ + 5,6,7,8-Tetrahydrofolate  (cytoplasm)
   Genes: CJ231_RS04980

9. TetrahydrofolateL-glutamate gamma-ligase (ADP-forming), EC 6.3.2.17
   ATP + L-glutamate + 5,6,7,8-Tetrahydrofolate -> ADP + H+ + phosphate + Tetrahydrofolyl-[Glu](2)  (cytoplasm)
   Genes: CJ231_RS06210 and CJ231_RS06210

10. Formate-Tetrahydrofolate Ligase, EC 6.3.2.17
   ATP + Formate + 5,6,7,8-Tetrahydrofolate -> 10-Formyltetrahydrofolate + ADP + phosphate  (cytoplasm)
   Genes: CJ231_RS02355

11. 2-amino-4-hydroxy-6-hydroxymethyldihydropteridine diphosphokinase, EC 2.7.6.3
   2-Amino-4-hydroxy-6-hydroxymethyl-7,8-dihydropteridine + ATP -> 2-Amino-4-hydroxy-6-hydroxymethyl-7,8-dihydropteridine diphosphate + AMP + H+  (cytoplasm)
   Genes: CJ231_RS12040 or CJ231_RS04785

12. dihydropteroate synthase, EC 2.5.1.15
   2-Amino-4-hydroxy-6-hydroxymethyl-7,8-dihydropteridine diphosphate + 4-Aminobenzoate -> Dihydropteroate + Diphosphate  (cytoplasm)
   Genes: CJ231_RS02545

13. methylenetetrahydrofolate reductase NADPH2, EC 1.5.1.20
   5-Methyltetrahydrofolate + NADP+ <-> 2 H+ + 5,10-Methylenetetrahydrofolate + NADPH  (cytoplasm)

Genes: CJ231_RS08505, CJ231_RS13270, CJ231_RS03635, CJ231_RS12315, CJ231_RS01940, CJ231_RS06060, CJ231_RS02545, CJ231_RS06210, CJ231_RS03305, CJ231_RS02355, CJ231_RS04980, CJ231_RS12040, CJ231_RS04785, CJ231_RS03930